KBase model GCF_001050435.1: Transport, Inner Membrane
Organism: Levilactobacillus koreensis
36 reactions and 53 genes.
The model file names no subsystems; reactions are grouped by the subsystem or pathway that their identifiers have in BiGG, VMH, KEGG or MetaCyc, so a group may be only a fragment of its pathway.

1. Cob(1)alamin transport via ABC system (rxn10147_c0), EC 3.6.3.33
   H2O [cytosol] + ATP [cytosol] + Cbl [extracellular space] → ADP [cytosol] + Phosphate [cytosol] + H+ [cytosol] + Cbl [cytosol]
   Genes: ABN16_RS04805

2. D-glucosamine transport via PEP:Pyr PTS (rxn05569_c0)
   Phosphoenolpyruvate [cytosol] + GLUM [extracellular space] ⇌ Pyruvate [cytosol] + D-Glucosamine phosphate [cytosol]
   Genes: ABN16_RS10775

3. D-fructose transport via PEP:Pyr PTS (rxn05560_c0)
   Phosphoenolpyruvate [cytosol] + D-Fructose [extracellular space] ⇌ Pyruvate [cytosol] + D-fructose-1-phosphate [cytosol]
   Genes: ABN16_RS02005 and ABN16_RS10775

4. mannitol transport via PEP:Pyr PTS (rxn05617_c0)
   Phosphoenolpyruvate [cytosol] + D-Mannitol [extracellular space] ⇌ Pyruvate [cytosol] + D-mannitol-1-phosphate [cytosol]
   Genes: ABN16_RS10775

5. maltose transport via PEP:Pyr PTS (rxn05607_c0)
   Phosphoenolpyruvate [cytosol] + Maltose [extracellular space] ⇌ Pyruvate [cytosol] + maltose-6-phosphate [cytosol]
   Genes: ABN16_RS10775

6. sucrose transport via PEP:Pyr PTS (rxn05655_c0)
   Phosphoenolpyruvate [cytosol] + Sucrose [extracellular space] ⇌ Pyruvate [cytosol] + 6-Phosphosucrose [cytosol]
   Genes: ABN16_RS10775

7. Galactitol transport via PEP:Pyr PTS (rxn05567_c0)
   Phosphoenolpyruvate [cytosol] + Dulcose [extracellular space] ⇌ Pyruvate [cytosol] + Galactitol 1-phosphate [cytosol]
   Genes: ABN16_RS10775

8. N-Acetyl-D-glucosamine transport via PEP:Pyr PTS (rxn05485_c0)
   Phosphoenolpyruvate [cytosol] + N-Acetyl-D-glucosamine [extracellular space] ⇌ Pyruvate [cytosol] + N-Acetyl-D-glucosamine 6-phosphate [cytosol]
   Genes: ABN16_RS10775

9. arbutin transport via PEP:Pyr PTS (rxn05501_c0)
   Phosphoenolpyruvate [cytosol] + Ursin [extracellular space] ⇌ Pyruvate [cytosol] + Arbutin-6P [cytosol]
   Genes: ABN16_RS10775

10. D-sorbitol transport via PEP:Pyr PTS (rxn10184_c0)
   Phosphoenolpyruvate [cytosol] + Sorbitol [extracellular space] ⇌ Pyruvate [cytosol] + Sorbitol 6-phosphate [cytosol]
   Genes: ABN16_RS10775

11. D-mannose transport via PEP:Pyr PTS (rxn05610_c0)
   Phosphoenolpyruvate [cytosol] + D-Mannose [extracellular space] ⇌ Pyruvate [cytosol] + D-mannose-6-phosphate [cytosol]
   Genes: ABN16_RS01990 or (ABN16_RS02005 and ABN16_RS02000 and ABN16_RS10775 and ABN16_RS01995)

12. D-glucose transport via PEP:Pyr PTS (rxn05226_c0)
   D-Glucose [extracellular space] + Phosphoenolpyruvate [cytosol] ⇌ Pyruvate [cytosol] + D-glucose-6-phosphate [cytosol]
   Genes: ABN16_RS10775

13. trehalose transport via PEP:Pyr PTS (rxn02005_c0)
   Phosphoenolpyruvate [cytosol] + TRHL [extracellular space] ⇌ Pyruvate [cytosol] + Trehalose 6-phosphate [cytosol]
   Genes: ABN16_RS10775

14. ATP phosphohydrolase (glycerol-3-phosphate-importing) (rxn05158_c0), EC 3.6.3.20, 7.6.2.j
   H2O [cytosol] + ATP [cytosol] + Glycerol-3-phosphate [extracellular space] → ADP [cytosol] + Phosphate [cytosol] + H+ [cytosol] + Glycerol-3-phosphate [cytosol]
   Genes: ABN16_RS03895 or (ABN16_RS03285 and ABN16_RS03880) or ABN16_RS03885 or ABN16_RS03890

15. L-arabinose transport via proton symport (rxn05500_c0)
   H+ [extracellular space] + L-Arabinose [extracellular space] ⇌ H+ [cytosol] + L-Arabinose [cytosol]
   Genes: ABN16_RS09530

16. D-gluconate transport via proton symport, reversible (rxn05571_c0)
   H+ [extracellular space] + GLCN [extracellular space] ⇌ H+ [cytosol] + GLCN [cytosol]
   Genes: ABN16_RS10595 and ABN16_RS10645

17. arginine/ornithine antiporter (rxn10131_c0)
   L-Arginine [extracellular space] + Ornithine [cytosol] ⇌ L-Arginine [cytosol] + Ornithine [extracellular space]
   Genes: ABN16_RS03060 and ABN16_RS09020

18. nonpolar-amino-acid-transporting ATPase (rxn05219_c0), EC 3.6.3.22
   H2O [cytosol] + ATP [cytosol] + L-Methionine [extracellular space] → ADP [cytosol] + Phosphate [cytosol] + L-Methionine [cytosol] + H+ [cytosol]
   Genes: ABN16_RS08385 and ABN16_RS08395

19. choline transport via ABC system (rxn05159_c0)
   H2O [cytosol] + ATP [cytosol] + Choline [extracellular space] → ADP [cytosol] + Phosphate [cytosol] + H+ [cytosol] + Choline [cytosol]
   Genes: ABN16_RS07430 and ABN16_RS07435 and ABN16_RS07445 and ABN16_RS07440

20. 2-dehydro-3-deoxy-D-gluconate transport via proton symport, reversible (rxn05681_c0)
   H+ [extracellular space] + 2-keto-3-deoxygluconate [extracellular space] ⇌ H+ [cytosol] + 2-keto-3-deoxygluconate [cytosol]
   Genes: ABN16_RS07700

21. spermidine transport via ABC system (rxn05175_c0), EC 3.6.3.31
   H2O [cytosol] + ATP [cytosol] + Spermidine [extracellular space] → ADP [cytosol] + Phosphate [cytosol] + H+ [cytosol] + Spermidine [cytosol]
   Genes: ABN16_RS08855 and ABN16_RS08850 and ABN16_RS08845 and ABN16_RS08840

22. D-xylose transport in via proton symport (rxn05671_c0)
   H+ [extracellular space] + Xylose [extracellular space] ⇌ H+ [cytosol] + Xylose [cytosol]
   Genes: ABN16_RS09530 or (ABN16_RS05875 and ABN16_RS07325 and ABN16_RS02505 and ABN16_RS05815 and ABN16_RS09475 and ABN16_RS09495 and ABN16_RS07215 and ABN16_RS04295 and ABN16_RS09560) or (ABN16_RS04480 and ABN16_RS06820)

23. D-methionine transport via ABC system (rxn05183_c0), EC 7.4.2.j
   H2O [cytosol] + ATP [cytosol] + D-Methionine [extracellular space] → ADP [cytosol] + Phosphate [cytosol] + H+ [cytosol] + D-Methionine [cytosol]
   Genes: ABN16_RS08385 and ABN16_RS08395

24. putrescine transport via ABC system (rxn05163_c0), EC 3.6.3.31
   H2O [cytosol] + ATP [cytosol] + Putrescine [extracellular space] → ADP [cytosol] + Phosphate [cytosol] + H+ [cytosol] + Putrescine [cytosol]
   Genes: ABN16_RS08855 and ABN16_RS08850 and ABN16_RS08845 and ABN16_RS08840

25. L-arabinose transport via ABC system (rxn05173_c0)
   H2O [cytosol] + ATP [cytosol] + L-Arabinose [extracellular space] → ADP [cytosol] + Phosphate [cytosol] + H+ [cytosol] + L-Arabinose [cytosol]
   Genes: ABN16_RS09410

26. ATP phosphohydrolase (disaccharide-importing) (rxn05608_c0), EC 3.6.3.18
   H2O [cytosol] + ATP [cytosol] + Amylotriose [extracellular space] → ADP [cytosol] + Phosphate [cytosol] + H+ [cytosol] + Amylotriose [cytosol]
   Genes: ABN16_RS09435

27. D-galactose transport in via proton symport (rxn05566_c0)
   H+ [extracellular space] + Galactose [extracellular space] ⇌ H+ [cytosol] + Galactose [cytosol]
   Genes: ABN16_RS09530

28. Maltose-ABC transport (rxn05170_c0), EC 3.6.3.18, 3.6.3.19, 3.A.1.1.-
   H2O [cytosol] + ATP [cytosol] + Maltose [extracellular space] → ADP [cytosol] + Phosphate [cytosol] + H+ [cytosol] + Maltose [cytosol]
   Genes: ABN16_RS09410 or ABN16_RS09435

29. Glycine betaine transport via ABC system (rxn05181_c0), EC 3.A.1.12.-
   H2O [cytosol] + ATP [cytosol] + BET [extracellular space] → ADP [cytosol] + Phosphate [cytosol] + H+ [cytosol] + BET [cytosol]
   Genes: ABN16_RS03910 or ABN16_RS03905

30. nonpolar-amino-acid-transporting ATPase (rxn05165_c0), EC 3.6.3.22
   H2O [cytosol] + ATP [cytosol] + L-Proline [extracellular space] → ADP [cytosol] + Phosphate [cytosol] + H+ [cytosol] + L-Proline [cytosol]
   Genes: ABN16_RS03910 or ABN16_RS03905

31. manganese transport in via proton symport (rxn05618_c0), EC 2.A.55.-.-
   Mn2+ [extracellular space] + H+ [extracellular space] → Mn2+ [cytosol] + H+ [cytosol]
   Genes: ABN16_RS06930 and ABN16_RS07725 and ABN16_RS08325 and ABN16_RS02710 and ABN16_RS06920

32. Carnitine-ABC transport (rxn05180_c0)
   H2O [cytosol] + ATP [cytosol] + Carnitine [extracellular space] → ADP [cytosol] + Phosphate [cytosol] + H+ [cytosol] + Carnitine [cytosol]
   Genes: ABN16_RS07430 and ABN16_RS07435 and ABN16_RS07445 and ABN16_RS07440

33. maltohexaose transport via ABC system (rxn10174_c0)
   H2O [cytosol] + ATP [cytosol] + Maltohexaose [extracellular space] → ADP [cytosol] + Phosphate [cytosol] + H+ [cytosol] + Maltohexaose [cytosol]
   Genes: ABN16_RS09435

34. ATP phosphohydrolase (polar-amino-acid-importing) (rxn05155_c0), EC 3.6.3.21, 7.4.2.1
   H2O [cytosol] + ATP [cytosol] + L-Glutamine [extracellular space] → ADP [cytosol] + Phosphate [cytosol] + L-Glutamine [cytosol] + H+ [cytosol]
   Genes: ABN16_RS09265 and ABN16_RS09250 and ABN16_RS09255 and ABN16_RS09260

35. thiamine transport via ABC system (rxn05177_c0), EC 7.6.2.p
   H2O [cytosol] + ATP [cytosol] + Thiamin [extracellular space] → ADP [cytosol] + Phosphate [cytosol] + H+ [cytosol] + Thiamin [cytosol]
   Genes: ABN16_RS08950 and ABN16_RS08955

36. D-Glucose-ABC transport (rxn05147_c0), EC 7.5.2.-
   H2O [cytosol] + ATP [cytosol] + D-Glucose [extracellular space] → ADP [cytosol] + Phosphate [cytosol] + D-Glucose [cytosol] + H+ [cytosol]
   Genes: ABN16_RS09410